blankName (saracardoso/Metabolic_Models): Beta oxidation of unsaturated fatty acids (n-9) (peroxisomal)
Organism: Homo sapiens
38 reactions and 9 genes.

reaction | equation | compartment | EC | gene rule | PMID
MAR03326 | hexacosenoyl-CoA + O2 => H2O2 + trans,cis-2,17-hexacosadienoyl-CoA | peroxisome | 1.3.3.6 | ACOX3 or ACOX1 | -
MAR03327 | H2O + trans,cis-2,17-hexacosadienoyl-CoA => 3(S)-hydroxy-hexacosenoyl-CoA | peroxisome | 4.2.1.17 | HADHA and EHHADH and ECI1 and ECI2 | -
MAR03328 | 3(S)-hydroxy-hexacosenoyl-CoA + NAD+ => 3-oxo-hexacosenoyl-CoA + H+ + NADH | peroxisome | 1.1.1.35, 1.1.1.211 | ACAA1 and EHHADH and HSD17B4 | -
MAR03329 | 3-oxo-hexacosenoyl-CoA + CoA => (15Z)-tetracosenoyl-CoA + acetyl-CoA | peroxisome | 2.3.1.16 | ACAA1 and MYO5B | -
MAR03330 | (15Z)-tetracosenoyl-CoA + O2 => H2O2 + trans,cis-2,15-tetracosadienoyl-CoA | peroxisome | 1.3.3.6 | ACOX3 or ACOX1 | -
MAR03331 | H2O + trans,cis-2,15-tetracosadienoyl-CoA => 3(S)-hydroxy-cis-15-tetracosaenoyl-CoA | peroxisome | 4.2.1.17 | HADHA and EHHADH and ECI1 and ECI2 | -
MAR03332 | 3(S)-hydroxy-cis-15-tetracosaenoyl-CoA + NAD+ => 3-oxo-cis-15-tetracosaenoyl-CoA + H+ + NADH | peroxisome | 1.1.1.35, 1.1.1.211 | ACAA1 and EHHADH and HSD17B4 | -
MAR03333 | 3-oxo-cis-15-tetracosaenoyl-CoA + CoA => (13Z)-docosenoyl-CoA + acetyl-CoA | peroxisome | 2.3.1.16 | ACAA1 and MYO5B | -
MAR03334 | (13Z)-docosenoyl-CoA + O2 => H2O2 + trans,cis-2,13-docosadienoyl-CoA | peroxisome | 1.3.3.6 | ACOX3 or ACOX1 | -
MAR03335 | H2O + trans,cis-2,13-docosadienoyl-CoA => 3(S)-hydroxy-13-cis-docosenoyl-CoA | peroxisome | 4.2.1.17 | HADHA and EHHADH and ECI1 and ECI2 | -
MAR03336 | 3(S)-hydroxy-13-cis-docosenoyl-CoA + NAD+ => 3-oxo-13cis-docosenoyl-CoA + H+ + NADH | peroxisome | 1.1.1.35, 1.1.1.211 | ACAA1 and EHHADH and HSD17B4 | -
MAR03337 | 3-oxo-13cis-docosenoyl-CoA + CoA => (11Z)-eicosenoyl-CoA + acetyl-CoA | peroxisome | 2.3.1.16 | ACAA1 and MYO5B | -
MAR03338 | (11Z)-eicosenoyl-CoA + O2 => H2O2 + trans,cis-2,11-eicosadienoyl-CoA | peroxisome | 1.3.3.6 | ACOX3 or ACOX1 | -
MAR03339 | H2O + trans,cis-2,11-eicosadienoyl-CoA => 3(S)-hydroxy-11-cis-eicosenoyl-CoA | peroxisome | 4.2.1.17 | HADHA and EHHADH and ECI1 and ECI2 | -
MAR03340 | 3(S)-hydroxy-11-cis-eicosenoyl-CoA + NAD+ => 3-oxo-11-cis-eicosenoyl-CoA + H+ + NADH | peroxisome | 1.1.1.35, 1.1.1.211 | ACAA1 and EHHADH and HSD17B4 | -
MAR03341 | 3-oxo-11-cis-eicosenoyl-CoA + CoA => acetyl-CoA + oleoyl-CoA | peroxisome | 2.3.1.16 | ACAA1 and MYO5B | -
MAR03342 | O2 + oleoyl-CoA => H2O2 + trans,cis-octadeca-2,9-dienoyl-CoA | peroxisome | 1.3.3.6 | ACOX3 or ACOX1 | -
MAR03343 | H2O + trans,cis-octadeca-2,9-dienoyl-CoA => (S)-3-hydroxyoleyleoyl-CoA | peroxisome | 4.2.1.17 | HADHA and EHHADH and ECI1 and ECI2 | -
MAR03344 | (S)-3-hydroxyoleyleoyl-CoA + NAD+ => 3-oxooleoyl-CoA + H+ + NADH | peroxisome | 1.1.1.35, 1.1.1.211 | ACAA1 and EHHADH and HSD17B4 | -
MAR03345 | 3-oxooleoyl-CoA + CoA => 7-hexadecenoyl-CoA + acetyl-CoA | peroxisome | 2.3.1.16 | ACAA1 and MYO5B | -
MAR03346 | 7-hexadecenoyl-CoA + O2 => H2O2 + trans,cis-hexadeca-2,7-dienoyl-CoA | peroxisome | 1.3.3.6 | ACOX3 or ACOX1 | 1047780, 8973539, 11135616
MAR03347 | H2O + trans,cis-hexadeca-2,7-dienoyl-CoA => (S)-3-hydroxy-7-hexadecenoyl-CoA | peroxisome | 4.2.1.17 | HADHA and EHHADH and ECI1 and ECI2 | 9920399, 10407780, 9568246, 7923814
MAR03348 | (S)-3-hydroxy-7-hexadecenoyl-CoA + NAD+ => 3-oxo-7-hexadecenoyl-CoA + H+ + NADH | peroxisome | 1.1.1.35, 1.1.1.211 | ACAA1 and EHHADH and HSD17B4 | 7923814, 8319713, 11427448, 9920399
MAR03349 | 3-oxo-7-hexadecenoyl-CoA + CoA => 5-tetradecenoyl-CoA + acetyl-CoA | peroxisome | 2.3.1.16 | ACAA1 and MYO5B | 7923814, 9920399, 9568246
MAR03350 | 5-tetradecenoyl-CoA + O2 => H2O2 + trans,cis-myristo-2,5-dienoyl-CoA | peroxisome | 1.3.3.6 | ACOX3 or ACOX1 | 1047780, 8973539, 11135616
MAR03351 | H2O + trans,cis-myristo-2,5-dienoyl-CoA => cis-(3S)-hydroxytetradec-5-enoyl-CoA | peroxisome | 4.2.1.17 | HADHA and EHHADH and ECI1 and ECI2 | 9568246, 7923814, 9920399, 10407780
MAR03352 | cis-(3S)-hydroxytetradec-5-enoyl-CoA + NAD+ => 3-oxomyrist-5-enoyl-CoA + H+ + NADH | peroxisome | 1.1.1.35, 1.1.1.211 | ACAA1 and EHHADH and HSD17B4 | 8319713, 11427448, 9920399, 7923814
MAR03353 | 3-oxomyrist-5-enoyl-CoA + CoA => (3Z)-dodecenoyl-CoA + acetyl-CoA | peroxisome | 2.3.1.16 | ACAA1 and MYO5B | 9920399, 9568246, 7923814
MAR03355 | (2E)-dodecenoyl-CoA <=> (3Z)-dodecenoyl-CoA | peroxisome | 5.3.3.8 | HADHA and EHHADH and ECI1 and ECI2 | 8486162
MAR03364 | O2 + palmitoleoyl-CoA => H2O2 + trans,cis-hexadeca-2,9-dienoyl-CoA | peroxisome | 1.3.3.6 | ACOX3 or ACOX1 | 1047780, 8973539, 11135616 Closed in the default model.
MAR03365 | H2O + trans,cis-hexadeca-2,9-dienoyl-CoA => (S)-3-hydroxypalmitoleoyl-CoA | peroxisome | 4.2.1.17 | HADHA and EHHADH and ECI1 and ECI2 | 9920399, 10407780, 9568246, 7923814
MAR03367 | (S)-3-hydroxypalmitoleoyl-CoA + NAD+ => 3-oxopalmitoleoyl-CoA + H+ + NADH | peroxisome | 1.1.1.35, 1.1.1.211 | ACAA1 and EHHADH and HSD17B4 | 7923814, 8319713, 11427448, 9920399
MAR03368 | 3-oxopalmitoleoyl-CoA + CoA => (7Z)-tetradecenoyl-CoA + acetyl-CoA | peroxisome | 2.3.1.16 | ACAA1 and MYO5B | 7923814, 9920399, 9568246
MAR03369 | (7Z)-tetradecenoyl-CoA + O2 => H2O2 + trans,cis-myristo-2,7-dienoyl-CoA | peroxisome | 1.3.3.6 | ACOX3 or ACOX1 | 1047780, 8973539, 11135616
MAR03370 | H2O + trans,cis-myristo-2,7-dienoyl-CoA => cis-(3S)-hydroxytetradec-7-enoyl-CoA | peroxisome | 4.2.1.17 | HADHA and EHHADH and ECI1 and ECI2 | 9568246, 7923814, 9920399, 10407780
MAR03372 | cis-(3S)-hydroxytetradec-7-enoyl-CoA + NAD+ => 3-oxomyrist-7-enoyl-CoA + H+ + NADH | peroxisome | 1.1.1.35, 1.1.1.211 | ACAA1 and EHHADH and HSD17B4 | 8319713, 11427448, 9920399, 7923814
MAR03373 | 3-oxomyrist-7-enoyl-CoA + CoA => (5Z)-dodecenoyl-CoA + acetyl-CoA | peroxisome | 2.3.1.16 | ACAA1 and MYO5B | 9920399, 9568246, 7923814
MAR03375 | (2E)-dodecenoyl-CoA <=> (5Z)-dodecenoyl-CoA | peroxisome | 5.3.3.8 | HADHA and EHHADH and ECI1 and ECI2 | -